658661.0 (lanl/friendlyNets): Glycolysis / Gluconeogenesis
Organism: Parabacteroides sp. D25
15 reactions and 22 genes.
The model file names no subsystems; reactions are grouped by the subsystem or pathway that their identifiers have in BiGG, VMH, KEGG or MetaCyc, so a group may be only a fragment of its pathway.

- Oxaloacetate + ATP => CO2 + Phosphoenolpyruvate + ADP in the cytosol. ATP:oxaloacetate carboxy-lyase (transphosphorylating;phosphoenolpyruvate-forming) (EC 4.1.1.49), encoded by EKN25555.1.
- 2-Phospho-D-glycerate <=> H2O + Phosphoenolpyruvate in the cytosol. 2-phospho-D-glycerate hydro-lyase (phosphoenolpyruvate-forming) (EC 4.2.1.11), encoded by EKN31823.1 or EKN30728.1.
- ATP + Pyruvate => ADP + Phosphoenolpyruvate + H+ in the cytosol. ATP:pyruvate 2-O-phosphotransferase (EC 2.7.1.40), encoded by EKN31708.1.
- NAD + Phosphate + Glyceraldehyde3-phosphate <=> 1,3-Bisphospho-D-glycerate + NADH + H+ in the cytosol. D-Glyceraldehyde-3-phosphate:NAD+ oxidoreductase(phosphorylating) (EC 1.2.1.12, 1.2.1.59), encoded by EKN26083.1.
- ATP + 3-Phosphoglycerate <=> ADP + 1,3-Bisphospho-D-glycerate in the cytosol. ATP:3-phospho-D-glycerate 1-phosphotransferase (EC 2.7.2.3), encoded by EKN32301.1.
- Acetaldehyde + H2O + NAD => NADH + Acetate + 2 H+ in the cytosol. Acetaldehyde:NAD+ oxidoreductase (EC 1.2.1.3, 1.2.1.5), encoded by EKN32586.1.
- Acetate + ATP + CoA => ADP + Phosphate + Acetyl-CoA in the cytosol. Acetate:CoA ligase (ADP-forming) (EC 6.2.1.13), encoded by EKN29998.1.
- ATP + CoA + Acetate => PPi + AMP + Acetyl-CoA + H+ in the cytosol. Acetate:CoA ligase (AMP-forming) (EC 6.2.1.1), encoded by EKN30819.1.
- H2O + NADP + Acetaldehyde <=> NADPH + Acetate + 2 H+ in the cytosol. Acetaldehyde:NADP+ oxidoreductase (EC 1.2.1.3, 1.2.1.4, 1.2.1.5), encoded by EKN32216.1 or EKN32325.1.
- beta-D-Glucose 6-phosphate <=> D-fructose-6-phosphate in the cytosol. beta-D-Glucose 6-phosphate ketol-isomerase (EC 5.3.1.9), encoded by EKN25949.1.
- Glyceraldehyde3-phosphate <=> Glycerone-phosphate in the cytosol. D-glyceraldehyde-3-phosphate aldose-ketose-isomerase (EC 5.3.1.1), encoded by EKN26482.1.
- 2-Phospho-D-glycerate <=> 3-Phosphoglycerate in the cytosol. 2-Phospho-D-glycerate 2,3-phosphomutase (EC 5.4.2.1, 5.4.2.11, 5.4.2.12), encoded by EKN24146.1 or EKN32227.1 or EKN26525.1 or EKN26554.1.
- Pyruvate + TPP + H+ => 2-Hydroxyethyl-ThPP + CO2 in the cytosol. pyruvate:thiamin diphosphate acetaldehydetransferase (decarboxylating) (EC 1.2.4.1, 2.2.1.6, 4.1.1.1), encoded by EKN31040.1 and EKN31039.1.
- Glucose-1-phosphate <=> D-glucose-6-phosphate in the cytosol. alpha-D-Glucose 1-phosphate 1,6-phosphomutase (EC 5.4.2.2, 5.4.2.5), encoded by EKN31018.1.
- D-Glucose <=> beta-D-Glucose in the cytosol. D-glucose 1-epimerase (EC 5.1.3.3), encoded by EKN28128.1 or EKN32106.1.